One subsystem of 1338035.3 (emmamglass/Bacterial_Pathogens_GENRE_Database), a genome-scale metabolic model of Campylobacter jejuni 32488: 4 reactions and 2 genes.
The model file names no subsystems; reactions are grouped by the subsystem or pathway that their identifiers have in BiGG, VMH, KEGG or MetaCyc, so a group may be only a fragment of its pathway.
Identifiers like scu:SCE1572_32740 are KEGG genes, often of other species, which seem to stand in for this genome's matching genes.

1. 4-Glutathionyl Cyclophosphamide Hydrolase, EC 2.5.1.18
   Aldophosphamide + GSH ⇌ 4-Glutathionyl cyclophosphamide + H2O  (cytosol)
   Genes: scu:SCE1572_32740

2. 2-phenyl-1,3-propanediol monocarbamate:NAD+ oxidoreductase, EC 1.1.1.1
   2-Phenyl-1,3-propanediol monocarbamate + NAD ⇌ 3-Carbamoyl-2-phenylpropionaldehyde + NADH + H+  (cytosol)
   Genes: plf:PANA5342_3314

3. 4-hydroxy-5-phenyltetrahydro-1,3-oxazin-2-one:NAD+ oxidoreductase, EC 1.1.1.1
   4-Hydroxy-5-phenyltetrahydro-1,3-oxazin-2-one + NAD → 5-Phenyl-1,3-oxazinane-2,4-dione + NADH + H+  (cytosol)
   Genes: plf:PANA5342_3314

4. alcophosphamide:NAD+ oxidoreductase, EC 1.1.1.1
   NADH + H+ + Aldophosphamide ⇌ Alcophosphamide + NAD  (cytosol)
   Genes: plf:PANA5342_3314

Subsystem: Drug metabolism - cytochrome P450